One subsystem of SRR9205756.asm1 (Gibbons-Lab/2021_microbiome_course_data), a genome-scale metabolic model of an organism or community that the file does not name: 15 reactions and 18 genes.
The model file names no subsystems; reactions are grouped by the subsystem or pathway that their identifiers have in BiGG, VMH, KEGG or MetaCyc, so a group may be only a fragment of its pathway.

1. Glucose 6-phosphate dehydrogenase, EC 1.1.1.363, 1.1.1.49
   D-Glucose 6-phosphate + NADP+ <=> 6-phospho-D-glucono-1,5-lactone + H+ + NADPH  (cytosol)
   Genes: k141_101_346

2. 6-phosphogluconolactonase, EC 3.1.1.31
   6-phospho-D-glucono-1,5-lactone + H2O => 6-Phospho-D-gluconate + H+  (cytosol)
   Genes: k141_101_345 or k141_101_346 or k141_61_298 or k141_64_53

3. 6-phosphogluconate dehydratase, EC 4.2.1.12
   6-Phospho-D-gluconate => 2-Dehydro-3-deoxy-D-gluconate 6-phosphate + H2O  (cytosol)
   Genes: k141_33_143

4. 2-dehydro-3-deoxy-phosphogluconate aldolase, EC 4.1.2.14, 4.1.2.55
   2-Dehydro-3-deoxy-D-gluconate 6-phosphate => Glyceraldehyde 3-phosphate + Pyruvate  (cytosol)
   Genes: k141_82_42

5. Transaldolase, EC 2.2.1.2
   Glyceraldehyde 3-phosphate + Sedoheptulose 7-phosphate <=> D-Erythrose 4-phosphate + D-Fructose 6-phosphate  (cytosol)
   Genes: k141_108_92

6. Sedoheptulose 1,7-bisphosphate D-glyceraldehyde-3-phosphate-lyase, EC 4.1.2.13
   Sedoheptulose 1,7-bisphosphate <=> Dihydroxyacetone phosphate + D-Erythrose 4-phosphate  (cytosol)
   Genes: k141_108_38

7. Transketolase, EC 2.2.1.1
   D-Erythrose 4-phosphate + D-Xylulose 5-phosphate <=> D-Fructose 6-phosphate + Glyceraldehyde 3-phosphate  (cytosol)
   Genes: k141_4_12

8. Transketolase, EC 2.2.1.1
   Alpha-D-Ribose 5-phosphate + D-Xylulose 5-phosphate <=> Glyceraldehyde 3-phosphate + Sedoheptulose 7-phosphate  (cytosol)
   Genes: k141_4_12

9. Phosphofructokinase (s7p), EC 2.7.1.11
   ATP + Sedoheptulose 7-phosphate => ADP + H+ + Sedoheptulose 1,7-bisphosphate  (cytosol)
   Genes: k141_33_127 or k141_70_54 or k141_90_8

10. Sedoheptulose-bisphosphatase, EC 3.1.3.11, 3.1.3.37
   H2O + Sedoheptulose 1,7-bisphosphate => Phosphate + Sedoheptulose 7-phosphate  (cytosol)
   Genes: k141_101_354

11. Phosphogluconate dehydrogenase, EC 1.1.1.351, 1.1.1.44
   6-Phospho-D-gluconate + NADP+ => CO2 + NADPH + D-Ribulose 5-phosphate  (cytosol)
   Genes: k141_101_347

12. Ribulose 5-phosphate 3-epimerase, EC 5.1.3.1
   D-Ribulose 5-phosphate <=> D-Xylulose 5-phosphate  (cytosol)
   Genes: k141_61_140

13. Ribose-5-phosphate isomerase, EC 5.3.1.6
   Alpha-D-Ribose 5-phosphate <=> D-Ribulose 5-phosphate  (cytosol)
   Genes: k141_33_88 or k141_4_11

14. Glucose 6 phosphate isomerase, EC 5.1.3.15, 5.3.1.9
   D-Glucose 6-phosphate <=> Beta D glucose 6 phosphate  (cytosol)
   Genes: k141_70_282

15. Beta-D-Glucose-6-phosphate NADP+ 1-oxoreductase, EC 1.1.1.363, 1.1.1.49
   Beta D glucose 6 phosphate + NADP+ => 6-phospho-D-glucono-1,5-lactone + H+ + NADPH  (cytosol)
   Genes: k141_101_346

Subsystem: Pentose phosphate pathway